A KEGG organism pathway
Organism: Pseudomonas aeruginosa PA1R (Prokaryotes > Bacteria > other Gammaproteobacteria > Pseudomonas)
Derived from the reference map by orthology, which does not show that the pathway is active here.

## Interactions and regulation (reference wiring, genes placed by orthology)
Key: -> activation, -| inhibition, => induced expression, =| repressed expression, --- binding, -+- dissociation, ..> indirect effect, -/- lost interaction, ... state change.
C18G peptide -> PA1R_gp4790 [phoQ]
PA1R_gp4790 [phoQ] -> PA1R_gp4789 [phoP]
PA1R_gp4789 [phoP] => PA1R_gp1371 [arnB]; PA1R_gp1372 [arnC]; PA1R_gp1373 [arnA]; PA1R_gp1374 [arnD]; Polymyxin resistance protein ArnT; PA1R_gp1376 [arnE]; PA1R_gp1377 [arnF]
Polymyxin B (INN)/Colistin (INN) -> PA1R_gp5421 [parS]
PA1R_gp5421 [parS] -> PA1R_gp5422 [parR]
PA1R_gp5422 [parR] => PA1R_gp1371 [arnB]; PA1R_gp1372 [arnC]; PA1R_gp1373 [arnA]; PA1R_gp1374 [arnD]; Polymyxin resistance protein ArnT; PA1R_gp1376 [arnE]; PA1R_gp1377 [arnF]
PA1R_gp1580 [lasB] -| LL-37
PA1R_gp4855 [prtC] -| LL-37
PA1R_gp1035 [cpxR] => PA1R_gp2870 [amiABC]/PA1R_gp3473 [amiABC]; PA1R_gp0687 [ldtA_B_C_E]; PA1R_gp4259 [degP]; PA1R_gp3423 [dsbA]; PA1R_gp1058 [PPIA]
PA1R_gp2274 [acrA]/PA1R_gp3936 [acrA] --- RND multidrug efflux transporter/PA1R_gp3937 [acrB]
the complex of PA1R_gp2274 [acrA]/PA1R_gp3936 [acrA] + RND multidrug efflux transporter/PA1R_gp3937 [acrB] --- PA1R_gp2035 [tolC]/PA1R_gp2497 [tolC]/PA1R_gp2897 [tolC]
PA1R_gp1461 [lpxA] -> KDO2-lipid A

## Genes
PA1R_gp4790: Sensor protein PhoQ [K07637; EC 2.7.13.3]
PA1R_gp4789: Transcriptional regulatory protein PhoP [K07660]
PA1R_gp5421: Sensory histidine kinase in two-component regulatory system with RstA [K18072; EC 2.7.13.3]
PA1R_gp5422: Response regulators consisting of a CheY-like receiver domain and a winged-helix DNA-binding domain protein [K18073]
PA1R_gp1371: UDP-4-amino-4-deoxy-L-arabinose--oxoglutarate aminotransferase [K07806; EC 2.6.1.87]
PA1R_gp1372: Polymyxin resistance protein ArnC, glycosyl transferase [K10012; EC 2.4.2.53]
PA1R_gp1373: Polymyxin resistance protein ArnA_DH, UDP-glucuronic acid decarboxylase [K10011; EC 2.1.2.13, 1.1.1.305]
PA1R_gp1374: Polymyxin resistance protein PmrJ, predicted deacetylase [K13014; EC 3.5.1.-]
Polymyxin resistance protein ArnT (PA1R_gp1375): Melittin resistance protein PqaB [K07264; EC 2.4.2.43]
PA1R_gp1376: Polymyxin resistance protein PmrL, sucrose-6 phosphate hydrolase [K12962]
PA1R_gp1377: Polymyxin resistance protein PmrM [K12963]
PA1R_gp1147: Phosphoethanolamine transferase EptA specific for the 1 phosphate group of core-lipid
PA1R_gp1580: Vibriolysin, extracellular zinc protease [K01399; EC 3.4.24.26]
PA1R_gp4855: Secreted alkaline metalloproteinase [K01406; EC 3.4.24.40]
PA1R_gp1035: Copper-sensing two-component system response regulator CpxR [K07662]
PA1R_gp2870: N-acetylmuramoyl-L-alanine amidase [K01448; EC 3.5.1.28]
PA1R_gp3473: N-acetylmuramoyl-L-alanine amidase [K01448; EC 3.5.1.28]
PA1R_gp0687: ErfK/YbiS/YcfS/YnhG family protein [K19236]
PA1R_gp4259: HtrA protease/chaperone protein [K04771; EC 3.4.21.107]
PA1R_gp3423: Periplasmic thiol:disulfide interchange protein DsbA [K03673; EC 1.8.4.15]
PA1R_gp1058: Peptidyl-prolyl cis-trans isomerase PpiA precursor [K03767; EC 5.2.1.8]
PA1R_gp2274: putative Co/Zn/Cd efflux system membrane fusion protein [K03585]
PA1R_gp3936: RND multidrug efflux membrane fusion protein MexA precursor [K03585]
RND multidrug efflux transporter (PA1R_gp2275): Acriflavin resistance protein [K18138]
PA1R_gp3937: RND efflux system, inner membrane transporter CmeB [K18138]
PA1R_gp2035: putative outer membrane protein [K12340]
PA1R_gp2497: Outer membrane efflux family protein [K12340]
PA1R_gp2897: Type I secretion outer membrane protein, TolC precursor [K12340]
PA1R_gp1461: Acyl-[acyl-carrier-protein]--UDP-N-acetylglucosamine O-acyltransferase [K00677; EC 2.3.1.129]
PA1R_gp4445: membrane protein, putative [K14205; EC 2.3.2.3]

Name of this pathway: Cationic antimicrobial peptide (CAMP) resistance - Pseudomonas aeruginosa PA1R
KEGG pathway paer01503
Class: Human Diseases > Drug resistance: antimicrobial
